Path2Models BMID000000140252: Reactions with no subsystem (part 3 of 5)
Organism: Syntrophobacter fumaroxidans (strain DSM 10017 / MPOB)
684 reactions and 537 genes.

- H(+) + CO(2) + reduced ferredoxin <-> oxidized ferredoxin + H2O + carbon monoxide in the intracellular. MNXR57132_i (EC 1.2.7.4), encoded by MetaCyc_GH6P_2607_MONOMER or MetaCyc_GH6P_2610_MONOMER.
- 3 H(+) + 5'-deoxyadenosine + formate + L-methionine zwitterion + 4-amino-2-methyl-5-phosphonatomethylpyrimidine(2-) + carbon monoxide <-> S-adenosyl-L-methionine + 5-amino-1-(5-phosphonato-D-ribosyl)imidazol-3-ium in the intracellular. MNXR57577_i (EC 4.1.99.17), encoded by MetaCyc_GH6P_2824_MONOMER.
- S-adenosyl-L-homocysteine + a methylated methyl acceptor <-> S-adenosyl-L-methionine + a demethylated methyl acceptor in the intracellular. MNXR49698_i (EC 2.1.1.-), no gene assigned.
- H(+) + 2 S-adenosyl-L-homocysteine + precorrin-2(7-) <-> 2 S-adenosyl-L-methionine + uroporphyrinogen III(8-) in the intracellular. MNXR5286_i (EC 2.1.1.107), encoded by MetaCyc_GH6P_3222_MONOMER or MetaCyc_GH6P_3456_MONOMER.
- H(+) + precorrin-3A(7-) + S-adenosyl-L-homocysteine <-> S-adenosyl-L-methionine + precorrin-2(7-) in the intracellular. MNXR4115_i (EC 2.1.1.130), encoded by MetaCyc_GH6P_2173_MONOMER.
- 4 H(+) + cobalt-precorrin-2 <-> precorrin-2(7-) + Co(2+) in the intracellular. MNXR63613_i (EC 4.99.1.3), encoded by MetaCyc_GH6P_1125_MONOMER.
- 2 H(+) + S-adenosyl-L-homocysteine + cobalt-precorrin-6A <-> S-adenosyl-L-methionine + cobalt-precorrin-5B in the intracellular. MNXR9218_i (EC 2.1.1.195), encoded by MetaCyc_GH6P_2169_MONOMER.
- H2O + cobalt-precorrin-5A <-> H(+) + cobalt-precorrin-5B + acetaldehyde in the intracellular. MNXR9226_i (EC 3.7.1.12), no gene assigned.
- 2 H2O + acetaldehyde <-> hydrogen peroxide + ethanol in the intracellular. MNXR1047_i (EC 1.11.1.6), encoded by MetaCyc_GH6P_1756_MONOMER.
- 4-fluoro-L-threonine zwitterion + acetaldehyde <-> L-threonine zwitterion + fluoroacetaldehyde in the intracellular. fluoroacetaldehyde:L-threonine aldehydetransferase (EC 2.2.1.8), no gene assigned.
- H2O + fluoroacetaldehyde + NAD(+) <-> 2 H(+) + NADH(2-) + fluoroacetate in the intracellular. fluoroacetaldehyde:NAD+ oxidoreductase (EC 1.2.1.69), no gene assigned.
- 2 H(+) + AMP + NMNH <-> NADH(2-) + H2O in the intracellular. MNXR9877_i (EC 3.6.1.18, 3.6.1.22, 3.6.1.9), encoded by MetaCyc_GH6P_225_MONOMER.
- 2 H(+) + NADH(2-) + FAD <-> H(+) + FADH2 + NAD(+) in the intracellular. FADH2:NAD+ oxidoreductase (EC 1.5.1.37, 1.5.1.45), no gene assigned.
- H(+) + NADH(2-) + oxalatosuccinate(3-) <-> D-threo-isocitrate(3-) + NAD(+) in the intracellular. MNXR5767_i (EC 1.1.1.-, 1.1.1.41), encoded by MetaCyc_GH6P_3955_MONOMER.
- H2O + cis-aconitate(3-) <-> D-threo-isocitrate(3-) in the intracellular. MNXR444_i (EC 4.2.1.3), encoded by MetaCyc_GH6P_2144_MONOMER.
- citrate <-> D-threo-isocitrate(3-) in the intracellular. RXN-14047, encoded by MetaCyc_GH6P_2144_MONOMER.
- H(+) + NADH(2-) + 3-[(3aS,4S,5R,7aS)-5-hydroxy-7a-methyl-1-oxo-octahydro-1H-inden-4-yl]-3-oxopropanoyl-CoA <-> NAD(+) + 3-[(3aS,4S,5R,7aS)-5-hydroxy-7a-methyl-1-oxo-octahydro-1H-inden-4-yl]-3-hydroxypropanoyl-CoA in the intracellular. MNXR22345_i (EC 1.1.1.35), no gene assigned.
- H2O + (2E)-3-[(3aS,4S,5R,7aS)-5-hydroxy-7a-methyl-1-oxo-octahydro-1H-inden-4-yl]prop-2-enoyl-CoA <-> 3-[(3aS,4S,5R,7aS)-5-hydroxy-7a-methyl-1-oxo-octahydro-1H-inden-4-yl]-3-hydroxypropanoyl-CoA in the intracellular. MNXR22344_i (EC 4.2.1.-), no gene assigned.
- NADH(2-) + 3-ammonio-2-oxopropyl phosphate(1-) + CO(2) <-> 4-(phosphonooxy)-L-threonine + NAD(+) in the intracellular. 4-(phosphonooxy)threonine:NAD oxidoreductase (EC 1.1.1.262), encoded by MetaCyc_GH6P_1632_MONOMER.
- NAD(+) <-> cyclic ADP-ribose: C15H20N5O13P2 + nicotinamide in the intracellular. RXN-13872, no gene assigned.
- cyclic ADP-ribose: C15H20N5O13P2 + H2O <-> ADP-D-ribose + H(+) in the intracellular. RXN-13873, no gene assigned.
- DNA + NAD(+) + (deoxynucleotides)(m) <-> AMP + beta-nicotinamide D-ribonucleotide + (deoxynucleotides)(m) in the intracellular. MNXR61938_i (EC 6.5.1.2), encoded by MetaCyc_GH6P_1457_MONOMER.
- 2 H(+) + NADH(2-) + urate <-> 9H-xanthine + H2O + NAD(+) in the intracellular. MNXR26379_i (EC 1.17.1.4), encoded by MetaCyc_GH6P_1345_MONOMER.
- H(+) + NADH(2-) + a [2-oxoglutarate dehydrogenase E2 protein] N6-lipoyl-L-lysine <-> a [2-oxoglutarate dehydrogenase E2 protein] N6-dihydrolipoyl-L-lysine + NAD(+) in the intracellular. MNXR22917_i (EC 1.8.1.4), encoded by MetaCyc_GH6P_2693_MONOMER or MetaCyc_GH6P_3604_MONOMER.
- H(+) + a [2-oxoglutarate dehydrogenase E2 protein] N6-dihydrolipoyl-L-lysine + succinyl-CoA <-> CoA + a [2-oxoglutarate dehydrogenase E2 protein] N6-S-succinyldihydrolipoyl-L-lysine in the intracellular. MNXR63852_i (EC 2.3.1.61), no gene assigned.
- 2 H(+) + a [2-oxoglutarate dehydrogenase E2 protein] N6-lipoyl-L-lysine + 2-oxoglutarate <-> a [2-oxoglutarate dehydrogenase E2 protein] N6-S-succinyldihydrolipoyl-L-lysine + CO(2) in the intracellular. MNXR19607_i (EC 1.2.4.2), encoded by MetaCyc_GH6P_3602_MONOMER.
- H(+) + a palmitoyl-[acp] + malonyl-CoA <-> a 3-oxo-stearoyl-[acp] + CoA + CO(2) in the intracellular. MNXR63788_i (EC 2.3.1.41), encoded by MetaCyc_GH6P_1404_MONOMER or MetaCyc_GH6P_2679_MONOMER or MetaCyc_GH6P_3771_MONOMER or MetaCyc_GH6P_118_MONOMER or MetaCyc_GH6P_954_MONOMER.
- a cis-delta13-C32:1-[acp] + a malonyl-[acp] <-> a cis-delta15-3-oxo-C34:1-[acp] + CO(2) + holo-[acyl-carrier protein] in the intracellular. MNXR64047_i (EC 2.3.1.41), encoded by MetaCyc_GH6P_118_MONOMER or MetaCyc_GH6P_954_MONOMER.
- a cis-docos-3-enoyl-[acp] + a malonyl-[acp] <-> a cis-delta5-3-oxo-C24:1-[acp] + CO(2) + holo-[acyl-carrier protein] in the intracellular. MNXR64038_i (EC 2.3.1.41), encoded by MetaCyc_GH6P_118_MONOMER or MetaCyc_GH6P_954_MONOMER.
- CO(2) + a 3-oxo-dodecanoyl-[acp] + holo-[acyl-carrier protein] <-> a decanoyl-[acp] + a malonyl-[acp] in the intracellular. MNXR37883_i (EC 2.3.1.41), encoded by MetaCyc_GH6P_1404_MONOMER or MetaCyc_GH6P_2679_MONOMER or MetaCyc_GH6P_3771_MONOMER.
- CoA + CO(2) + a 3-oxo-behenoyl-[acp] <-> icosanoyl-CoA(4-) + a malonyl-[acp] in the intracellular. MNXR24531_i (EC 2.3.1.41), encoded by MetaCyc_GH6P_1404_MONOMER or MetaCyc_GH6P_2679_MONOMER or MetaCyc_GH6P_3771_MONOMER or MetaCyc_GH6P_118_MONOMER or MetaCyc_GH6P_954_MONOMER.
- a cis-delta19-C38:1-[acp] + a malonyl-[acp] <-> a cis-delta21-3-oxo-C40:1-[acp] + CO(2) + holo-[acyl-carrier protein] in the intracellular. MNXR64018_i (EC 2.3.1.41), encoded by MetaCyc_GH6P_1404_MONOMER or MetaCyc_GH6P_2679_MONOMER or MetaCyc_GH6P_3771_MONOMER.
- CO(2) + a 3-oxo-hexanoyl-[acp] + holo-[acyl-carrier protein] <-> a butyryl-[acp] + a malonyl-[acp] in the intracellular. MNXR37880_i (EC 2.3.1.41), encoded by MetaCyc_GH6P_1404_MONOMER or MetaCyc_GH6P_2679_MONOMER or MetaCyc_GH6P_3771_MONOMER.
- a cis-delta7-C26:1-[acp] + a malonyl-[acp] <-> a cis-delta9-3-oxo-C28:1-[acp] + CO(2) + holo-[acyl-carrier protein] in the intracellular. MNXR64033_i (EC 2.3.1.41), encoded by MetaCyc_GH6P_1404_MONOMER or MetaCyc_GH6P_2679_MONOMER or MetaCyc_GH6P_3771_MONOMER.
- a 3-oxo-petroslinoyl-[acp] + CO(2) + holo-[acyl-carrier protein] <-> a Δ4-hexadecenoyl-[acp] + a malonyl-[acp] in the intracellular. MNXR37790_i, no gene assigned.
- a 3-oxo-glutaryl-[acp] methyl ester + CoA + CO(2) <-> a malonyl-[acp] + malonyl-CoA methyl ester in the intracellular. MNXR62388_i (EC 2.3.1.180), no gene assigned.
- a cis-Δ3-decenoyl-[acp] + a malonyl-[acp] <-> a 3-oxo-cis-Δ5-dodecenoyl-[acp] + CO(2) + holo-[acyl-carrier protein] in the intracellular. MNXR37931_i, no gene assigned.
- CO(2) + phosphoenolpyruvate + IDP <-> ITP(3-) + oxaloacetate in the intracellular. MNXR62608_i (EC 4.1.1.32), encoded by MetaCyc_GH6P_922_MONOMER.
- a menaquinol + oxaloacetate <-> a menaquinone + (S)-malate in the intracellular. MNXR52452_i (EC 1.1.5.4), no gene assigned.
- 2 H(+) + H2 + a menaquinone <-> 2 H(+) + a menaquinol in the intracellular. MNXR63898_i (EC 1.12.99.6), encoded by MetaCyc_GH6P_2259_MONOMER or MetaCyc_GH6P_2764_MONOMER or MetaCyc_GH6P_3005_MONOMER or MetaCyc_GH6P_3592_MONOMER or MetaCyc_GH6P_4013_MONOMER or MetaCyc_GH6P_3006_MONOMER.
- protoporphyrinogen(2-) + 3 a menaquinone <-> 3 a menaquinol + Protoporphyrin in the intracellular. MNXR63934_i (EC 1.3.5.3), no gene assigned.
- succinate(2-) + a menaquinone <-> a menaquinol + fumarate(2-) in the intracellular. MNXR52112_i (EC 1.3.5.4), encoded by MetaCyc_GH6P_2262_MONOMER or MetaCyc_GH6P_4154_MONOMER.
- L-canavanine + fumarate(2-) <-> canavaninosuccinate in the intracellular. MNXR22505_i (EC 4.3.2.1), encoded by MetaCyc_GH6P_61_MONOMER.
- H(+) + canavaninosuccinate + diphosphate(3-) + AMP <-> O-ureidohomoserine + ATP + L-aspartate(1-) in the intracellular. MNXR20784_i (EC 6.3.4.5), encoded by MetaCyc_GH6P_62_MONOMER.
- H(+) + NADH(2-) + fumarate(2-) <-> succinate(2-) + NAD(+) in the intracellular. succinate:NAD+ oxidoreductase (EC 1.3.1.6), encoded by MetaCyc_GH6P_2036_MONOMER.
- H(+) + NADH(2-) + an [apo BCAA dehydrogenase E2 protein] N6-lipoyl-L-lysine <-> an [apo BCAA dehydrogenase E2 protein] N6-dihydrolipoyl-L-lysine + NAD(+) in the intracellular. MNXR22918_i (EC 1.8.1.4), encoded by MetaCyc_GH6P_2693_MONOMER or MetaCyc_GH6P_3604_MONOMER.
- isobutyryl-CoA + an [apo BCAA dehydrogenase E2 protein] N6-dihydrolipoyl-L-lysine <-> an [apo BCAA dehydrogenase E2 protein] N6-S-[2-methylpropanoyl]dihydrolipoyl-L-lysine + CoA in the intracellular. MNXR19382_i (EC 2.3.1.168), no gene assigned.
- H(+) + 3-methyl-2-oxobutanoate + an [apo BCAA dehydrogenase E2 protein] N6-lipoyl-L-lysine <-> an [apo BCAA dehydrogenase E2 protein] N6-S-[2-methylpropanoyl]dihydrolipoyl-L-lysine + CO(2) in the intracellular. MNXR61463_i (EC 1.2.4.4), no gene assigned.
- H(+) + pyruvate + a [pyruvate dehydrogenase E2 protein] N6-lipoyl-L-lysine <-> CO(2) + a [pyruvate dehydrogenase E2 protein] N6-S-acetyldihydrolipoyl-L-lysine in the intracellular. MNXR24112_i (EC 1.2.4.1), encoded by MetaCyc_GH6P_456_MONOMER or MetaCyc_GH6P_2696_MONOMER.
- Thiamine diphosphate + a [pyruvate dehydrogenase E2 protein] N6-S-acetyldihydrolipoyl-L-lysine <-> a [pyruvate dehydrogenase E2 protein] N6-lipoyl-L-lysine + 2-Hydroxyethyl-ThPP in the intracellular. MNXR62612_i, encoded by MetaCyc_GH6P_456_MONOMER or MetaCyc_GH6P_2696_MONOMER.
- pyruvate + 2-Hydroxyethyl-ThPP <-> H(+) + 2-acetyllactate + Thiamine diphosphate in the intracellular. 2-Acetolactate pyruvate-lyase (carboxylating) (EC 2.2.1.6), encoded by Sfum_0296 or Sfum_2980 or Sfum_2981 or Sfum_2982 or Sfum_2983 or Sfum_3022 or Sfum_3023 or Sfum_3024 or Sfum_3025.
- H(+) + AMP + Thiamine diphosphate <-> ATP + thiamine(1+) in the intracellular. MNXR57101_i (EC 2.7.6.2), no gene assigned.
- H2O + thiamine(1+) monophosphate(2-) <-> thiamine(1+) + phosphate in the intracellular. MNXR5047_i (EC 3.1.3.2), encoded by MetaCyc_GH6P_1196_MONOMER.
- H(+) + glycine + succinyl-CoA <-> CoA + CO(2) + 5-aminolevulinate in the intracellular. MNXR61836_i (EC 2.3.1.37), no gene assigned.
- H(+) + 3-methyl-2-oxobutanoate <-> CO(2) + isobutyraldehyde in the intracellular. MNXR22886_i (EC 4.1.1.72), no gene assigned.
- H(+) + NADH(2-) + isobutyraldehyde <-> isobutanol + NAD(+) in the intracellular. MNXR22890_i (EC 1.1.1.1), encoded by MetaCyc_GH6P_310_MONOMER or MetaCyc_GH6P_787_MONOMER or MetaCyc_GH6P_848_MONOMER or MetaCyc_GH6P_2289_MONOMER or MetaCyc_GH6P_2504_MONOMER or MetaCyc_GH6P_3336_MONOMER or MetaCyc_GH6P_3385_MONOMER.
- H(+) + NADH(2-) + a [lipoyl-carrier protein] N6-lipoyl-L-lysine <-> a [lipoyl-carrier protein] N6-dihydrolipoyl-L-lysine + NAD(+) in the intracellular. MNXR61473_i (EC 1.8.1.4), encoded by MetaCyc_GH6P_2693_MONOMER or MetaCyc_GH6P_3604_MONOMER.
- H(+) + NADH(2-) + lipoamide <-> (R)-dihydrolipoamide + NAD(+) in the intracellular. Dihydrolipoamide:NAD+ oxidoreductase (EC 1.8.1.4), encoded by MetaCyc_GH6P_2693_MONOMER or MetaCyc_GH6P_3604_MONOMER.
- H(+) + NADH(2-) + propanoyl-CoA <-> CoA + NAD(+) + propanal in the intracellular. MNXR62675_i (EC 1.2.1.-), no gene assigned.
- H(+) + NADH(2-) + 3-methoxy-4-hydroxyphenylglycolaldehyde <-> 3-methoxy-4-hydroxyphenylglycol + NAD(+) in the intracellular. MNXR21100_i (EC 1.1.1.1), encoded by MetaCyc_GH6P_310_MONOMER or MetaCyc_GH6P_787_MONOMER or MetaCyc_GH6P_848_MONOMER or MetaCyc_GH6P_2289_MONOMER or MetaCyc_GH6P_2504_MONOMER or MetaCyc_GH6P_3336_MONOMER or MetaCyc_GH6P_3385_MONOMER.
- H(+) + NADH(2-) + 3-methylthiopropanal <-> 3-methylthiopropanol + NAD(+) in the intracellular. MNXR22914_i (EC 1.1.1.1), encoded by MetaCyc_GH6P_310_MONOMER or MetaCyc_GH6P_787_MONOMER or MetaCyc_GH6P_848_MONOMER or MetaCyc_GH6P_2289_MONOMER or MetaCyc_GH6P_2504_MONOMER or MetaCyc_GH6P_3336_MONOMER or MetaCyc_GH6P_3385_MONOMER.
- H(+) + NADH(2-) + ketone <-> a secondary alcohol + NAD(+) in the intracellular. Secondary_alcohol:NAD+ oxidoreductase (EC 1.1.1.1, 1.1.1.-), encoded by MetaCyc_GH6P_310_MONOMER or MetaCyc_GH6P_787_MONOMER or MetaCyc_GH6P_848_MONOMER or MetaCyc_GH6P_2289_MONOMER or MetaCyc_GH6P_2504_MONOMER or MetaCyc_GH6P_3336_MONOMER or MetaCyc_GH6P_3385_MONOMER.
- phytol + NAD(+) <-> phytenal: C20H38O + NADH(2-) + H(+) in the intracellular. RXN66-478, encoded by MetaCyc_GH6P_310_MONOMER or MetaCyc_GH6P_787_MONOMER or MetaCyc_GH6P_848_MONOMER or MetaCyc_GH6P_2289_MONOMER or MetaCyc_GH6P_2504_MONOMER or MetaCyc_GH6P_3336_MONOMER or MetaCyc_GH6P_3385_MONOMER.
- NADH(2-) + H2O <-> (6R)-6beta-hydroxy-1,4,5,6-tetrahydronicotinamide adenine dinucleotide in the intracellular. MNXR22349_i, no gene assigned.
- NADH(2-) + H2O <-> (6S)-6beta-hydroxy-1,4,5,6-tetrahydronicotinamide adenine dinucleotide in the intracellular. MNXR22348_i, no gene assigned.
- H(+) + NADH(2-) + FMNH2 + dioxygen <-> 5,6-dimethylbenzimidazole + D-erythrose 4-phosphate(2-) + unknown + NAD(+) in the intracellular. MNXR23444_i (EC 1.14.99.40), no gene assigned.
- H(+) + NADH(2-) + 3-methylbutanal <-> isoamylol + NAD(+) in the intracellular. 3-Methylbutanol:NAD(P) oxidoreductase (EC 1.1.1.1, 1.1.1.265), encoded by MetaCyc_GH6P_310_MONOMER or MetaCyc_GH6P_787_MONOMER or MetaCyc_GH6P_848_MONOMER or MetaCyc_GH6P_2289_MONOMER or MetaCyc_GH6P_2504_MONOMER or MetaCyc_GH6P_3336_MONOMER or MetaCyc_GH6P_3385_MONOMER.
- H(+) + NADH(2-) + 3-indoleglycolaldehyde <-> NAD(+) + indole-3-glycol in the intracellular. MNXR22689_i (EC 1.1.1.1), encoded by MetaCyc_GH6P_310_MONOMER or MetaCyc_GH6P_787_MONOMER or MetaCyc_GH6P_848_MONOMER or MetaCyc_GH6P_2289_MONOMER or MetaCyc_GH6P_2504_MONOMER or MetaCyc_GH6P_3336_MONOMER or MetaCyc_GH6P_3385_MONOMER.
- H(+) + NADH(2-) + 2-methylbutanal <-> 2-methylbutan-1-ol + NAD(+) in the intracellular. MNXR22908_i (EC 1.1.1.1), encoded by MetaCyc_GH6P_310_MONOMER or MetaCyc_GH6P_787_MONOMER or MetaCyc_GH6P_848_MONOMER or MetaCyc_GH6P_2289_MONOMER or MetaCyc_GH6P_2504_MONOMER or MetaCyc_GH6P_3336_MONOMER or MetaCyc_GH6P_3385_MONOMER.
- H(+) + NADH(2-) + (5-hydroxyindol-3-yl)acetaldehyde <-> NAD(+) + 5-hydroxytryptophol in the intracellular. MNXR21032_i (EC 1.1.1.1), encoded by MetaCyc_GH6P_310_MONOMER or MetaCyc_GH6P_787_MONOMER or MetaCyc_GH6P_848_MONOMER or MetaCyc_GH6P_2289_MONOMER or MetaCyc_GH6P_2504_MONOMER or MetaCyc_GH6P_3336_MONOMER or MetaCyc_GH6P_3385_MONOMER.
- 2 H2O + L-1-piperideine-6-carboxylate + NAD(+) <-> H(+) + NADH(2-) + L-2-aminoadipate in the intracellular. MNXR23091_i (EC 1.2.1.-), encoded by MetaCyc_GH6P_1338_MONOMER.
- 3 H(+) + 2 NADH(2-) + L-histidine zwitterion <-> L-histidinol(1+) + H2O + 2 NAD(+) in the intracellular. L-Histidinol:NAD+ oxidoreductase (EC 1.1.1.23), encoded by MetaCyc_GH6P_3353_MONOMER.
- H(+) + NADH(2-) + an [eIF5A-precursor]-N-(4-aminobutylidene)-lysine <-> an [eIF5A-precursor]-deoxyhypusine + NAD(+) in the intracellular. [eIF5A-precursor]-deoxyhypusine:NAD+ oxidoreductase (EC 2.5.1.46), encoded by MetaCyc_GH6P_3188_MONOMER.
- H(+) + an [eIF5A-precursor]-deoxyhypusine + propane-1,3-diamine <-> spermidine(3+) + an [eIF5A-precursor]-lysine in the intracellular. MNXR19533_i (EC 2.5.1.46), encoded by MetaCyc_GH6P_3188_MONOMER.
- an [eIF5A-precursor]-lysine + a [protein]-N-(4-aminobutylidene)-lysine <-> a [protein]-L-lysine + an [eIF5A-precursor]-N-(4-aminobutylidene)-lysine in the intracellular. MNXR62977_i, encoded by MetaCyc_GH6P_3188_MONOMER.
- H(+) + propane-1,3-diamine + a [protein]-N-(4-aminobutylidene)-lysine <-> N-[(E)-4-ammoniobutylidene]propane-1,3-diaminium + a [protein]-L-lysine in the intracellular. MNXR62976_i, encoded by MetaCyc_GH6P_3188_MONOMER.
- H(+) + NADH(2-) + N-[(E)-4-ammoniobutylidene]propane-1,3-diaminium <-> spermidine(3+) + NAD(+) in the intracellular. spermidine:NAD+ oxidoreductase (EC 2.5.1.46), encoded by MetaCyc_GH6P_3188_MONOMER.
- phytenal: C20H38O + NAD(+) + H2O <-> phytenate: C20H37O2 + NADH(2-) + 2 H(+) in the intracellular. RXN66-479, encoded by MetaCyc_GH6P_1338_MONOMER.
- H2O + NAD(+) + precorrin-3B <-> H(+) + NADH(2-) + precorrin-3A(7-) + dioxygen in the intracellular. MNXR37261_i (EC 1.14.13.83), no gene assigned.
- H2O + fatty aldehyde + NAD(+) <-> 2 H(+) + NADH(2-) + a 2,3,4-saturated fatty acid in the intracellular. MNXR64144_i (EC 1.2.1.-), encoded by MetaCyc_GH6P_1338_MONOMER.
- H2O + NAD(+) + 3-dimethylsulfoniopropionaldehyde <-> 2 H(+) + NADH(2-) + S,S-dimethyl-beta-propiothetin in the intracellular. MNXR24001_i (EC 1.2.1.3), encoded by MetaCyc_GH6P_1338_MONOMER.
- H2O + D-glyceraldehyde 3-phosphate + NAD(+) <-> 2 H(+) + NADH(2-) + 3-phospho-D-glycerate in the intracellular. MNXR22555_i (EC 1.2.1.3), encoded by MetaCyc_GH6P_1338_MONOMER.
- CoA + 3-methyl-2-oxobutanoate + NAD(+) <-> NADH(2-) + CO(2) + isobutyryl-CoA in the intracellular. 3-methyl-2-oxobutanoate:NAD+ oxidoreductase (CoA-mehtylpropanoylating) (EC 1.2.1.25), encoded by MetaCyc_GH6P_2695_MONOMER.
- CO(2) + reduced ferredoxin + indol-3-ylacetyl-CoA(4-) <-> CoA + oxidized ferredoxin + 3-(indol-3-yl)pyruvate in the intracellular. 3-(indol-3-yl)pyruvate:ferredoxin oxidoreductase (decarboxylating,CoA-indole-acetylating) (EC 1.2.7.8), encoded by MetaCyc_GH6P_393_MONOMER or MetaCyc_GH6P_394_MONOMER.
- 3 H(+) + 2 reduced ferredoxin + fatty acid anion <-> 2 oxidized ferredoxin + H2O + aldehyde in the intracellular. aldehyde:ferredoxin oxidoreductase (EC 1.2.7.5), encoded by MetaCyc_GH6P_4138_MONOMER or MetaCyc_GH6P_1104_MONOMER or MetaCyc_GH6P_1509_MONOMER or MetaCyc_GH6P_2325_MONOMER.
- a primary alcohol + an oxidized azurin <-> aldehyde + a reduced azurin in the intracellular. alcohol:azurin oxidoreductase (EC 1.1.9.1), encoded by MetaCyc_GH6P_310_MONOMER or MetaCyc_GH6P_787_MONOMER or MetaCyc_GH6P_848_MONOMER or MetaCyc_GH6P_2289_MONOMER or MetaCyc_GH6P_2504_MONOMER or MetaCyc_GH6P_3336_MONOMER or MetaCyc_GH6P_3385_MONOMER.
- 2 an oxidized cytochrome cL + a primary alcohol <-> 2 a reduced cytochrome cL + aldehyde in the intracellular. MNXR37386_i (EC 1.1.2.7), encoded by MetaCyc_GH6P_310_MONOMER or MetaCyc_GH6P_787_MONOMER or MetaCyc_GH6P_848_MONOMER or MetaCyc_GH6P_2289_MONOMER or MetaCyc_GH6P_2504_MONOMER or MetaCyc_GH6P_3336_MONOMER or MetaCyc_GH6P_3385_MONOMER.
- a primary alcohol + 2 an oxidized cytochrome c550 <-> aldehyde + 2 a reduced cytochrome c550 in the intracellular. MNXR37387_i (EC 1.1.2.8), encoded by MetaCyc_GH6P_310_MONOMER or MetaCyc_GH6P_787_MONOMER or MetaCyc_GH6P_848_MONOMER or MetaCyc_GH6P_2289_MONOMER or MetaCyc_GH6P_2504_MONOMER or MetaCyc_GH6P_3336_MONOMER or MetaCyc_GH6P_3385_MONOMER.
- H(+) + aldehyde + NADPH <-> NADP(+) + a primary alcohol in the intracellular. primary_alcohol:NADP+ oxidoreductase (EC 1.1.1.2, 1.1.1.71), encoded by MetaCyc_GH6P_310_MONOMER or MetaCyc_GH6P_787_MONOMER or MetaCyc_GH6P_848_MONOMER or MetaCyc_GH6P_2289_MONOMER or MetaCyc_GH6P_2504_MONOMER or MetaCyc_GH6P_3336_MONOMER or MetaCyc_GH6P_3385_MONOMER.
- a primary alcohol + phosphate <-> phosphate monoester (0) + H2O in the intracellular. phosphate-monoester phosphohydrolase (EC 3.1.3.1, 3.1.3.2), encoded by MetaCyc_GH6P_1196_MONOMER.
- H2O + glycerol 1-phosphodiester <-> H(+) + sn-glycerol 3-phosphate(2-) + a primary alcohol in the intracellular. Glycerophosphodiester glycerophosphohydrolase (EC 3.1.4.46), encoded by MetaCyc_GH6P_888_MONOMER.
- Ubiquinone-8 + sn-glycerol 3-phosphate(2-) <-> ubiquinol-8 + glycerone phosphate in the intracellular. MNXR55516_i (EC 1.1.5.3, 1.1.99.5), encoded by MetaCyc_GH6P_3554_MONOMER.
- fluoroacetaldehyde + glycerone phosphate <-> 5-fluoro-5-deoxy-d-ribulose-1-phosphate in the intracellular. MNXR21689_i, no gene assigned.
- 5-fluoro-5-deoxy-D-ribose-1-phosphate <-> 5-fluoro-5-deoxy-d-ribulose-1-phosphate in the intracellular. MNXR21688_i (EC 5.3.1.-), encoded by MetaCyc_GH6P_1741_MONOMER.
- glycerone phosphate + an electron-transfer-related quinol <-> an electron-transfer-related quinone + sn-glycerol 3-phosphate(2-) in the intracellular. MNXR49865_i (EC 1.1.5.3), encoded by MetaCyc_GH6P_3554_MONOMER.
- sn-glycerol 1-phosphate(2-) + a diacylglycerol prolipoprotein <-> a prolipoprotein + sn-glycerol 3-phosphate(2-) in the intracellular. MNXR63856_i, encoded by MetaCyc_GH6P_3124_MONOMER.
- H(+) + NADPH + selenodiglutathione(2-) <-> H(+) + NADP(+) + glutathione + glutathioselenol(1-) in the intracellular. MNXR62701_i, no gene assigned.
- H(+) + NADPH + glutathioselenol(1-) <-> NADP(+) + glutathione + hydrogen selenide in the intracellular. MNXR62703_i, no gene assigned.
- 3 H(+) + selenous acid + AMP + glutathione disulfide(2-) <-> 2 H(+) + adenosine 5'-phosphoselenate + 2 glutathione in the intracellular. MNXR62674_i (EC 1.8.4.9), no gene assigned.
- H(+) + 2 reduced ferredoxin + NADP(+) <-> 2 oxidized ferredoxin + NADPH in the intracellular. Ferredoxin:NADP+ oxidoreductase (EC 1.18.1.2), encoded by MetaCyc_GH6P_2189_MONOMER.
- 3 H(+) + NH4(+) + 2 reduced ferredoxin + 2-oxoglutarate <-> 2 oxidized ferredoxin + H2O + L-glutamate in the intracellular. L-glutamate:ferredoxin oxidoreductase (deaminating) (EC 1.4.7.1), encoded by MetaCyc_GH6P_1759_MONOMER or MetaCyc_GH6P_1760_MONOMER or MetaCyc_GH6P_2188_MONOMER or MetaCyc_GH6P_4126_MONOMER.
- 2 H2O + 2 ATP + 2 L-glutamine zwitterion + cobyrinate <-> 3 H(+) + 2 ADP + 2 L-glutamate + 2 phosphate + cob(II)yrinic acid a,c diamide(4-) in the intracellular. MNXR63614_i (EC 6.3.5.11), encoded by MetaCyc_GH6P_1412_MONOMER or MetaCyc_GH6P_1775_MONOMER or MetaCyc_GH6P_2653_MONOMER or MetaCyc_GH6P_2809_MONOMER or MetaCyc_GH6P_3462_MONOMER or MetaCyc_GH6P_3463_MONOMER or MetaCyc_GH6P_4103_MONOMER or MetaCyc_GH6P_4158_MONOMER.
- 3 H(+) + flavin mononucleotide + 2 cob(I)yrinate a,c-diamide <-> FMNH2 + 2 cob(II)yrinic acid a,c diamide(4-) in the intracellular. MNXR62101_i (EC 1.16.8.1), no gene assigned.
- dTDP-4-amino-4,6-dideoxy-D-galactose + 2-oxoglutarate <-> dTDP-4-dehydro-6-deoxy-alpha-D-glucose + L-glutamate in the intracellular. dTDP-4-amino-4,6-dideoxy-D-galactose:2-oxoglutarate aminotransferase (EC 2.6.1.-, 2.6.1.59), no gene assigned.
- H(+) + cobalt-precorrin-6A + NADPH <-> cobalt-precorrin-6B + NADP(+) in the intracellular. MNXR1262_i, no gene assigned.
- H(+) + S-adenosyl-L-homocysteine + cobalt-precorrin-7 <-> S-adenosyl-L-methionine + cobalt-precorrin-6B in the intracellular. MNXR17541_i (EC 2.1.1.-), encoded by MetaCyc_GH6P_2168_MONOMER.
- precorrin-7: C44H52N4O14 + S-adenosyl-L-methionine <-> precorrin-8X(7-) + S-adenosyl-L-homocysteine + 2 H(+) in the intracellular. RXN-13826, encoded by MetaCyc_GH6P_2168_MONOMER.
- precorrin-6B + S-adenosyl-L-methionine <-> precorrin-7: C44H52N4O14 + S-adenosyl-L-homocysteine + CO(2) + 3 H(+) in the intracellular. RXN-13824, encoded by MetaCyc_GH6P_2168_MONOMER.
- H(+) + S-adenosyl-L-homocysteine + tRNA containing 5-methylaminomethyl-2-thiouridylate <-> S-adenosyl-L-methionine + a tRNA containing 5-aminomethyl-2-thiouridine in the intracellular. S-adenosyl-L-methionine:tRNA 5-methylaminomethyl-2-thiouridine methyltransferase (EC 2.1.1.61), encoded by MetaCyc_GH6P_172_MONOMER.
- S-adenosyl-L-homocysteine + cobalt-precorrin-5A <-> S-adenosyl-L-methionine + cobalt-precorrin-4 in the intracellular. MNXR37817_i (EC 2.1.1.133), encoded by MetaCyc_GH6P_2167_MONOMER.
- H(+) + S-adenosyl-L-methionine + cobalt-precorrin-3 <-> S-adenosyl-L-homocysteine + cobalt-precorrin-4 in the intracellular. MNXR37816_i (EC 2.1.1.131), encoded by MetaCyc_GH6P_2167_MONOMER.
- S-adenosyl-L-homocysteine + a protein c-terminal s-farnesyl-l-cysteine methyl ester <-> S-adenosyl-L-methionine + a protein c-terminal S-farnesyl-L-cysteine in the intracellular. MNXR19339_i (EC 2.1.1.100), encoded by MetaCyc_GH6P_509_MONOMER or MetaCyc_GH6P_3309_MONOMER.
- a peptide + a protein c-terminal S-farnesyl-L-cysteine <-> a protein S-farnesyl-L-cysteine in the intracellular. MNXR62447_i (EC 3.4.24.84), encoded by MetaCyc_GH6P_1417_MONOMER.
- 2 H(+) + an epoxyqueuosine34 in tRNA + adenine + L-methionine zwitterion <-> a 7-aminomethyl-7-deazaguanosine34 in tRNA + S-adenosyl-L-methionine in the intracellular. MNXR24120_i (EC 2.4.99.17), encoded by MetaCyc_GH6P_573_MONOMER.
- 7-ammoniomethyl-7-deazaguanine + a guanine34 in tRNA <-> a 7-aminomethyl-7-deazaguanosine34 in tRNA + guanine in the intracellular. MNXR63854_i (EC 2.4.2.29), encoded by MetaCyc_GH6P_574_MONOMER.
- H(+) + queuine + a guanine34 in tRNA <-> guanine + queuosine at position 34 of a tRNA in the intracellular. MNXR62085_i (EC 2.4.2.29), encoded by MetaCyc_GH6P_574_MONOMER.
- an epoxyqueuosine34 in tRNA <-> queuosine at position 34 of a tRNA in the intracellular. MNXR49556_i, no gene assigned.
- H2O + guanosine <-> aldehydo-D-ribose + guanine in the intracellular. MNXR24172_i (EC 3.2.2.1), no gene assigned.
- H2O + uridine <-> uracil + aldehydo-D-ribose in the intracellular. MNXR6175_i (EC 3.2.2.3), no gene assigned.
- H2O + cytidine <-> aldehydo-D-ribose + cytosine in the intracellular. MNXR5507_i (EC 3.2.2.-), no gene assigned.
- beta-D-ribose <-> aldehydo-D-ribose in the intracellular. MNXR24255_i, no gene assigned.
- H(+) + S-adenosyl-L-homocysteine + ubiquinol-8 <-> S-adenosyl-L-methionine + 3-demethylubiquinol-8 in the intracellular. MNXR1632_i (EC 2.1.1.64), encoded by MetaCyc_GH6P_3479_MONOMER.
- 2 H(+) + S-adenosyl-L-methionine + cobalt-precorrin-7 <-> CO(2) + S-adenosyl-L-homocysteine + cobalt-precorrin-8x in the intracellular. MNXR9219_i (EC 2.1.1.196), encoded by MetaCyc_GH6P_2168_MONOMER.
- cobalt-precorrin-8x <-> cobyrinate in the intracellular. MNXR37818_i, encoded by MetaCyc_GH6P_2174_MONOMER.
- H(+) + S-adenosyl-L-homocysteine + cobalt-precorrin-3 <-> S-adenosyl-L-methionine + cobalt-precorrin-2 in the intracellular. MNXR37815_i (EC 2.1.1.151), encoded by MetaCyc_GH6P_2173_MONOMER.
- H(+) + S-adenosyl-L-homocysteine + a phospholipid cyclopropane fatty acid <-> a phospholipid olefinic fatty acid + S-adenosyl-L-methionine in the intracellular. S-Adenosyl-L-methionine:unsaturated-phospholipid methyltransferase (cyclizing) (EC 2.1.1.79), encoded by MetaCyc_GH6P_1362_MONOMER.
- H(+) + S-adenosyl-L-homocysteine + acetate + precorrin-6A <-> precorrin-5(8-) + S-adenosyl-L-methionine + H2O in the intracellular. MNXR32316_i (EC 2.1.1.152), no gene assigned.
- 2 H(+) + precorrin-4(8-) + S-adenosyl-L-homocysteine <-> S-adenosyl-L-methionine + precorrin-3B in the intracellular. MNXR36765_i (EC 2.1.1.131), encoded by MetaCyc_GH6P_2173_MONOMER.
- H(+) + S-adenosyl-L-homocysteine + N1-methylguanine9 in tRNA <-> guanine9 in tRNA + S-adenosyl-L-methionine in the intracellular. MNXR57541_i (EC 2.1.1.221), encoded by MetaCyc_GH6P_3053_MONOMER or MetaCyc_GH6P_3095_MONOMER.
- H(+) + S-adenosyl-L-homocysteine + N1-methylguanine37 in tRNA <-> guanine37 in tRNA + S-adenosyl-L-methionine in the intracellular. MNXR57540_i (EC 2.1.1.228), encoded by MetaCyc_GH6P_3053_MONOMER or MetaCyc_GH6P_3095_MONOMER.
- 2 H(+) + L-2-amino-3-oxobutanoate <-> ammonioacetone + CO(2) in the intracellular. R03758 (EC 1.1.1.103), no gene assigned.
- H(+) + a 2(R)-hydroperoxy fatty acid <-> CO(2) + H2O + fatty aldehyde in the intracellular. MNXR63219_i, no gene assigned.
- H2O + fatty aldehyde + NAD(+) <-> H(+) + NADH(2-) + fatty acid anion in the intracellular. MNXR63220_i (EC 1.2.1.3), encoded by MetaCyc_GH6P_1338_MONOMER.
- H2O + an N-acylated aliphatic-L-amino acid <-> fatty acid anion + an aliphatic L-amino acid in the intracellular. MNXR61872_i (EC 3.5.1.14), encoded by MetaCyc_GH6P_1249_MONOMER.